A KEGG organism pathway
Organism: Candidatus Nitrososphaera evergladensis (Prokaryotes > Archaea > Nitrososphaerota > Nitrososphaera)
Derived from the reference map by orthology, which does not show that the pathway is active here.

[Reaction sequence 1]
1. 5-Amino-6-(1-D-ribitylamino)uracil => 5-Amino-5-(4-hydroxybenzyl)-6-(D-ribitylimino)-5,6-dihydrouracil. 5-Amino-6-(1-D-ribitylamino)uracil + L-Tyrosine + S-Adenosyl-L-methionine <=> 5-Amino-5-(4-hydroxybenzyl)-6-(D-ribitylimino)-5,6-dihydrouracil + Iminoglycine + L-Methionine + 5'-Deoxyadenosine (R12161, EC 2.5.1.147). Catalysed by 5-amino-6-(D-ribitylamino)uracil---L-tyrosine 4-hydroxyphenyl transferase: NTE_02502.
2. 5-Amino-5-(4-hydroxybenzyl)-6-(D-ribitylimino)-5,6-dihydrouracil => 7,8-Didemethyl-8-hydroxy-5-deazariboflavin. 5-Amino-5-(4-hydroxybenzyl)-6-(D-ribitylimino)-5,6-dihydrouracil + S-Adenosyl-L-methionine <=> 7,8-Didemethyl-8-hydroxy-5-deazariboflavin + Ammonia + L-Methionine + 5'-Deoxyadenosine (R12162, EC 4.3.1.32). Catalysed by 7,8-didemethyl-8-hydroxy-5-deazariboflavin synthase: NTE_02503.
3. New starting compound: (2S)-2-Phospholactate => (2S)-Lactyl-2-diphospho-5'-guanosine. (2S)-2-Phospholactate + GTP <=> (2S)-Lactyl-2-diphospho-5'-guanosine + Diphosphate (R09397, EC 2.7.7.68). Catalysed by 2-phospho-L-lactate/phosphoenolpyruvate guanylyltransferase: NTE_01464.
4. (2S)-Lactyl-2-diphospho-5'-guanosine + 7,8-Didemethyl-8-hydroxy-5-deazariboflavin => Coenzyme F420-0. 7,8-Didemethyl-8-hydroxy-5-deazariboflavin + (2S)-Lactyl-2-diphospho-5'-guanosine <=> Coenzyme F420-0 + GMP (R09398, EC 2.7.8.28). Catalysed by LPPG:FO 2-phospho-L-lactate transferase: NTE_01463.
5. Coenzyme F420-0 => Coenzyme F420-1. Coenzyme F420-0 + GTP + L-Glutamate <=> Coenzyme F420-1 + GDP + Orthophosphate (R09399, EC 6.3.2.31). Catalysed by coenzyme F420-0:L-glutamate ligase / coenzyme F420-1:gamma-L-glutamate ligase: NTE_02235.
6. Coenzyme F420-1 => Coenzyme F420. Coenzyme F420-1 + GTP + L-Glutamate <=> Coenzyme F420 + GDP + Orthophosphate (R09400, EC 6.3.2.34). Catalysed by coenzyme F420-0:L-glutamate ligase / coenzyme F420-1:gamma-L-glutamate ligase: NTE_02235.

[Reaction sequence 2]
1. UMP <=> UDP. ATP + UMP <=> ADP + UDP (R00158, EC 2.7.4.22). Catalysed by uridylate kinase: NTE_01026.
2. UDP <=> UTP. ATP + UDP <=> ADP + UTP (R00156, EC 2.7.4.6). Catalysed by nucleoside-diphosphate kinase: NTE_01201.
3. UTP => CTP. ATP + UTP + Ammonia <=> ADP + Orthophosphate + CTP (R00571, EC 6.3.4.2). Catalysed by CTP synthase: NTE_01920. Alternatively: ATP + UTP + L-Glutamine + H2O <=> ADP + Orthophosphate + CTP + L-Glutamate (R00573, EC 6.3.4.2). Catalysed by CTP synthase: NTE_01920.
4. CTP <=> CDP. ATP + CDP <=> ADP + CTP (R00570, EC 2.7.4.6). Catalysed by nucleoside-diphosphate kinase: NTE_01201.

[Reaction sequence 3 (genes listed for only part of it)]
1. Glycine + NAD+ => ADP-5-ethyl-4-methylthiazole-2-carboxylate. NAD+ + Glycine + Hydrogen sulfide <=> Nicotinamide + ADP-5-ethyl-4-methylthiazole-2-carboxylate + 3 H2O (R12026, EC 2.4.2.59). Catalysed by sulfide-dependent adenosine diphosphate thiazole synthase: NTE_02257.
2. ADP-5-ethyl-4-methylthiazole-2-carboxylate => 2-(2-Carboxy-4-methylthiazol-5-yl)ethyl phosphate. Reaction R10711. No gene is listed for this step.
3. New starting compound: Aminoimidazole ribotide => 4-Amino-2-methyl-5-(phosphooxymethyl)pyrimidine. Aminoimidazole ribotide + S-Adenosyl-L-methionine <=> 4-Amino-2-methyl-5-(phosphooxymethyl)pyrimidine + 5'-Deoxyadenosine + L-Methionine + Formate + CO (R03472, EC 4.1.99.17). Catalysed by phosphomethylpyrimidine synthase: NTE_02036.
4. 4-Amino-2-methyl-5-(phosphooxymethyl)pyrimidine => 4-Amino-5-hydroxymethyl-2-methylpyrimidine diphosphate. ATP + 4-Amino-2-methyl-5-(phosphooxymethyl)pyrimidine <=> ADP + 4-Amino-5-hydroxymethyl-2-methylpyrimidine diphosphate (R04509, EC 2.7.4.7). Catalysed by hydroxymethylpyrimidine kinase / phosphomethylpyrimidine kinase / thiamine-phosphate diphosphorylase: NTE_02040.
5. 4-Amino-5-hydroxymethyl-2-methylpyrimidine diphosphate + 2-(2-Carboxy-4-methylthiazol-5-yl)ethyl phosphate => Thiamin monophosphate. 4-Amino-5-hydroxymethyl-2-methylpyrimidine diphosphate + 2-(2-Carboxy-4-methylthiazol-5-yl)ethyl phosphate <=> Thiamin monophosphate + Diphosphate + CO2 (R10712, EC 2.5.1.3). Catalysed by hydroxymethylpyrimidine kinase / phosphomethylpyrimidine kinase / thiamine-phosphate diphosphorylase: NTE_02040.
6. Thiamin monophosphate => Thiamin diphosphate. ATP + Thiamin monophosphate <=> ADP + Thiamin diphosphate (R00617, EC 2.7.4.16). Catalysed by thiamine-monophosphate kinase: NTE_02945.

[Reaction sequence 4]
1. IMP => N6-(1,2-Dicarboxyethyl)-AMP. GTP + IMP + L-Aspartate <=> GDP + Orthophosphate + N6-(1,2-Dicarboxyethyl)-AMP (R01135, EC 6.3.4.4). Catalysed by adenylosuccinate synthase: NTE_00656.
2. N6-(1,2-Dicarboxyethyl)-AMP => AMP. N6-(1,2-Dicarboxyethyl)-AMP <=> Fumarate + AMP (R01083, EC 4.3.2.2). Catalysed by adenylosuccinate lyase: NTE_02931.
3. AMP => ADP. ATP + AMP <=> 2 ADP (R00127, EC 2.7.4.3). Catalysed by adenylate kinase: NTE_02793; adenylate kinase: NTE_03303.
4. ADP => ATP. ATP + NDP <=> ADP + Nucleoside triphosphate (R00331, EC 2.7.4.6). Catalysed by nucleoside-diphosphate kinase: NTE_01201.

[Reaction sequence 5 (genes listed for only part of it)]
1. Uroporphyrinogen III => Precorrin 2. 2 S-Adenosyl-L-methionine + Uroporphyrinogen III <=> 2 S-Adenosyl-L-homocysteine + Precorrin 2 (R03194, EC 2.1.1.107). Catalysed by uroporphyrin-III C-methyltransferase: NTE_01011.
2. Precorrin 2 => Sirohydrochlorin. Precorrin 2 + NAD+ <=> Sirohydrochlorin + NADH + H+ (R03947, EC 1.3.1.76). Catalysed by precorrin-2 dehydrogenase: NTE_01383.
3. Sirohydrochlorin => Cobalt-sirohydrochlorin. Reaction R05807. No gene is listed for this step.
4. Cobalt-sirohydrochlorin => Cobalt-factor III. Cobalt-sirohydrochlorin + S-Adenosyl-L-methionine <=> Cobalt-factor III + S-Adenosyl-L-homocysteine (R05808, EC 2.1.1.151). Catalysed by precorrin-2/cobalt-factor-2 C20-methyltransferase: NTE_00413.
5. Cobalt-factor III => Cobalt-precorrin 4. S-Adenosyl-L-methionine + Cobalt-factor III + Reduced acceptor <=> S-Adenosyl-L-homocysteine + Cobalt-precorrin 4 + Acceptor (R11580, EC 2.1.1.272). Catalysed by precorrin-3B C17-methyltransferase / cobalt-factor III methyltransferase: NTE_00916.
6. Cobalt-precorrin 4 => Cobalt-precorrin 5A. Cobalt-precorrin 4 + S-Adenosyl-L-methionine <=> Cobalt-precorrin 5A + S-Adenosyl-L-homocysteine (R05810, EC 2.1.1.271). Catalysed by precorrin-4/cobalt-precorrin-4 C11-methyltransferase: NTE_00412.
7. Cobalt-precorrin 5A => Cobalt-precorrin 5B. Cobalt-precorrin 5A + H2O <=> Cobalt-precorrin 5B + Acetaldehyde (R07772, EC 3.7.1.12). Catalysed by cobalt-precorrin 5A hydrolase: NTE_01732.
8. Cobalt-precorrin 5B => Cobalt-precorrin 6. Cobalt-precorrin 5B + S-Adenosyl-L-methionine <=> Cobalt-precorrin 6 + S-Adenosyl-L-homocysteine (R07773, EC 2.1.1.195). Catalysed by cobalt-precorrin-5B (C1)-methyltransferase: NTE_01728.
9. Cobalt-precorrin 6 => Cobalt-dihydro-precorrin 6. Reaction R05812. No gene is listed for this step.
10. Cobalt-dihydro-precorrin 6 => Cobalt-precorrin 7. Cobalt-dihydro-precorrin 6 + S-Adenosyl-L-methionine <=> Cobalt-precorrin 7 + S-Adenosyl-L-homocysteine + CO2 (R07774, EC 2.1.1.196). Catalysed by cobalt-precorrin-6B (C15)-methyltransferase: NTE_03264.
11. Cobalt-precorrin 7 => Cobalt-precorrin 8. Cobalt-precorrin 7 + S-Adenosyl-L-methionine <=> Cobalt-precorrin 8 + S-Adenosyl-L-homocysteine (R07775, EC 2.1.1.289). Catalysed by cobalt-precorrin-7 (C5)-methyltransferase: NTE_00067.
12. Cobalt-precorrin 8 => Cobyrinate. Reaction R05814. No gene is listed for this step.
13. Cobyrinate => Cob(II)yrinate a,c diamide. Cobyrinate + 2 L-Glutamine + 2 ATP + 2 H2O <=> Cob(II)yrinate a,c diamide + 2 L-Glutamate + 2 ADP + 2 Orthophosphate (R05815, EC 6.3.5.11). Catalysed by cobyrinic acid a,c-diamide synthase: NTE_01734.

[Reaction sequence 6 (genes listed for only part of it)]
1. L-Glutamyl-tRNA(Glu) => (S)-4-Amino-5-oxopentanoate. L-Glutamyl-tRNA(Glu) + NADPH + H+ <=> (S)-4-Amino-5-oxopentanoate + tRNA(Glu) + NADP+ (R04109, EC 1.2.1.70). Catalysed by glutamyl-tRNA reductase: NTE_01382.
2. (S)-4-Amino-5-oxopentanoate => 5-Aminolevulinate. 5-Aminolevulinate <=> (S)-4-Amino-5-oxopentanoate (R02272, EC 5.4.3.8). Catalysed by glutamate-1-semialdehyde 2,1-aminomutase: NTE_01013, NTE_01450.
3. 5-Aminolevulinate => Porphobilinogen. 2 5-Aminolevulinate <=> Porphobilinogen + 2 H2O (R00036, EC 4.2.1.24). Catalysed by porphobilinogen synthase: NTE_00765, NTE_01381.
4. Porphobilinogen => Hydroxymethylbilane. 4 Porphobilinogen + H2O <=> Hydroxymethylbilane + 4 Ammonia (R00084, EC 2.5.1.61). Catalysed by hydroxymethylbilane synthase: NTE_01012.
5. Hydroxymethylbilane => Uroporphyrinogen III. Hydroxymethylbilane <=> Uroporphyrinogen III + H2O (R03165, EC 4.2.1.75). Catalysed by uroporphyrinogen-III synthase: NTE_01010.
6. Uroporphyrinogen III => Precorrin 2. Reaction R03194 (NTE_01011), as in step 1 of reaction sequence 5.
7. Precorrin 2 => Sirohydrochlorin. Reaction R03947 (NTE_01383), as in step 2 of reaction sequence 5.
8. Sirohydrochlorin => Siroheme. Reaction R02864. No gene is listed for this step.

[Reaction sequence 7 (genes listed for only part of it)]
1. 3-Methyl-2-oxobutanoic acid => 2-Dehydropantoate. 5,10-Methylenetetrahydrofolate + 3-Methyl-2-oxobutanoic acid + H2O <=> Tetrahydrofolate + 2-Dehydropantoate (R01226, EC 2.1.2.11). Catalysed by 3-methyl-2-oxobutanoate hydroxymethyltransferase: NTE_02601.
2. 2-Dehydropantoate => (R)-Pantoate. Reaction R02472. No gene is listed for this step.
3. (R)-Pantoate => (R)-4-Phosphopantoate. ATP + (R)-Pantoate <=> ADP + (R)-4-Phosphopantoate (R09378, EC 2.7.1.169). Catalysed by pantoate kinase: NTE_02599.
4. (R)-4-Phosphopantoate => D-4'-Phosphopantothenate. ATP + (R)-4-Phosphopantoate + beta-Alanine <=> AMP + Diphosphate + D-4'-Phosphopantothenate (R09379, EC 6.3.2.36). Catalysed by 4-phosphopantoate---beta-alanine ligase: NTE_02600.
5. D-4'-Phosphopantothenate => (R)-4'-Phosphopantothenoyl-L-cysteine. CTP + D-4'-Phosphopantothenate + L-Cysteine <=> CMP + Diphosphate + (R)-4'-Phosphopantothenoyl-L-cysteine (R04231, EC 6.3.2.5). Catalysed by phosphopantothenoylcysteine decarboxylase / phosphopantothenate---cysteine ligase: NTE_02602.
6. (R)-4'-Phosphopantothenoyl-L-cysteine => Pantetheine 4'-phosphate. (R)-4'-Phosphopantothenoyl-L-cysteine <=> Pantetheine 4'-phosphate + CO2 (R03269, EC 4.1.1.36). Catalysed by phosphopantothenoylcysteine decarboxylase / phosphopantothenate---cysteine ligase: NTE_02602.
7. Pantetheine 4'-phosphate => Dephospho-CoA. ATP + Pantetheine 4'-phosphate <=> Diphosphate + Dephospho-CoA (R03035, EC 2.7.7.3). Catalysed by pantetheine-phosphate adenylyltransferase: NTE_01423.
8. Dephospho-CoA => CoA. GTP + Dephospho-CoA <=> GDP + CoA (R12608, EC 2.7.1.237). Catalysed by GTP-dependent dephospho-CoA kinase: NTE_01707.

[Reaction sequence 8 (genes listed for only part of it)]
1. L-Glutamine => Carbamoyl phosphate. 2 ATP + L-Glutamine + HCO3- + H2O <=> 2 ADP + Orthophosphate + L-Glutamate + Carbamoyl phosphate (R00575, EC 6.3.5.5). Catalysed by carbamoyl-phosphate synthase large subunit: NTE_02172; carbamoyl-phosphate synthase small subunit: NTE_02173.
2. Carbamoyl phosphate => N-Carbamoyl-L-aspartate. Carbamoyl phosphate + L-Aspartate <=> Orthophosphate + N-Carbamoyl-L-aspartate (R01397, EC 2.1.3.2). Catalysed by aspartate carbamoyltransferase catalytic subunit: NTE_00009; aspartate carbamoyltransferase regulatory subunit: NTE_03289.
3. N-Carbamoyl-L-aspartate => (S)-Dihydroorotate. Reaction R01993. No gene is listed for this step.
4. (S)-Dihydroorotate => Orotate. (S)-Dihydroorotate + Quinone <=> Orotate + Hydroquinone (R01868, EC 1.3.5.2). Catalysed by dihydroorotate dehydrogenase: NTE_01086.
5. Orotate + 5-Phospho-alpha-D-ribose 1-diphosphate => Orotidine 5'-phosphate. Orotidine 5'-phosphate + Diphosphate <=> Orotate + 5-Phospho-alpha-D-ribose 1-diphosphate (R01870, EC 2.4.2.10). Catalysed by orotate phosphoribosyltransferase: NTE_00615.
6. Orotidine 5'-phosphate => UMP. Orotidine 5'-phosphate <=> UMP + CO2 (R00965, EC 4.1.1.23). Catalysed by orotidine-5'-phosphate decarboxylase: NTE_00653.

[Reaction sequence 9 (genes listed for only part of it)]
1. L-Aspartate => Iminoaspartate. L-Aspartate + NAD+ <=> Iminoaspartate + NADH + H+ (R07410, EC 1.4.1.21). Catalysed by aspartate dehydrogenase: NTE_01698. Alternatively: L-Aspartate + NADP+ <=> Iminoaspartate + NADPH + H+ (R07407, EC 1.4.1.21). Catalysed by aspartate dehydrogenase: NTE_01698.
2. Iminoaspartate => Quinolinate. Quinolinate + 2 H2O + Orthophosphate <=> Iminoaspartate + Glycerone phosphate (R04292, EC 2.5.1.72). Catalysed by quinolinate synthase: NTE_01702.
3. Quinolinate => Nicotinate D-ribonucleotide. Nicotinate D-ribonucleotide + Diphosphate + CO2 <=> Quinolinate + 5-Phospho-alpha-D-ribose 1-diphosphate (R03348, EC 2.4.2.19). Catalysed by nicotinate-nucleotide pyrophosphorylase (carboxylating): NTE_01703.
4. Nicotinate D-ribonucleotide => Deamino-NAD+. Reaction R03005. No gene is listed for this step.
5. Deamino-NAD+ => NAD+. ATP + Deamino-NAD+ + Ammonia <=> AMP + Diphosphate + NAD+ (R00189, EC 6.3.1.5). Catalysed by NAD+ synthase: NTE_00116.

[Reaction sequence 10 (genes listed for only part of it)]
1. Cob(II)yrinate a,c diamide => Adenosyl cobyrinate a,c diamide. 2 ATP + 2 Cob(II)yrinate a,c diamide + [Reduced NADPH---hemoprotein reductase] <=> 2 Triphosphate + 2 Adenosyl cobyrinate a,c diamide + [Oxidized NADPH---hemoprotein reductase] (R12184, EC 2.5.1.17). Catalysed by cob(I)alamin adenosyltransferase: NTE_02804; cob(I)alamin adenosyltransferase: NTE_01736.
2. Adenosyl cobyrinate a,c diamide => Adenosyl cobyrinate hexaamide. Adenosyl cobyrinate a,c diamide + 4 L-Glutamine + 4 ATP + 4 H2O <=> Adenosyl cobyrinate hexaamide + 4 L-Glutamate + 4 Orthophosphate + 4 ADP (R05225, EC 6.3.5.10). Catalysed by adenosylcobyric acid synthase: NTE_03115.
3. Adenosyl cobyrinate hexaamide => Adenosyl cobinamide. ATP + Adenosyl cobyrinate hexaamide + (R)-1-Aminopropan-2-ol <=> ADP + Orthophosphate + Adenosyl cobinamide (R07302, EC 6.3.1.10). Catalysed by adenosylcobinamide-phosphate synthase: NTE_03116.
4. Adenosyl cobinamide => Adenosyl cobinamide phosphate. Reaction R05221 or R06558. No gene is listed for this step.
Alternative to steps 3-4: Adenosyl cobyrinate hexaamide => Adenosyl cobinamide phosphate. Adenosyl cobyrinate hexaamide + D-1-Aminopropan-2-ol O-phosphate + ATP <=> Adenosyl cobinamide phosphate + ADP + Orthophosphate (R06529, EC 6.3.1.10). Catalysed by adenosylcobinamide-phosphate synthase: NTE_03116.
5. Adenosyl cobinamide phosphate => Adenosine-GDP-cobinamide. Reaction R05222. No gene is listed for this step.
6. New starting compound: Dimethylbenzimidazole => N1-(5-Phospho-alpha-D-ribosyl)-5,6-dimethylbenzimidazole. Reaction R04148. No gene is listed for this step.
7. N1-(5-Phospho-alpha-D-ribosyl)-5,6-dimethylbenzimidazole => alpha-Ribazole. Reaction R04594. No gene is listed for this step.
8. Adenosine-GDP-cobinamide + alpha-Ribazole => Cobamide coenzyme. Cobamide coenzyme + GMP <=> Adenosine-GDP-cobinamide + alpha-Ribazole (R05223, EC 2.7.8.26). Catalysed by adenosylcobinamide-GDP ribazoletransferase: NTE_03117.

[Reaction sequence 11 (genes listed for only part of it)]
1. GTP => 2,5-Diamino-6-(5-phospho-D-ribosylamino)pyrimidin-4(3H)-one. Reaction R00425. No gene is listed for this step.
2. 2,5-Diamino-6-(5-phospho-D-ribosylamino)pyrimidin-4(3H)-one => 2,5-Diamino-6-(5-phospho-D-ribitylamino)pyrimidin-4(3H)-one. 2,5-Diamino-6-(5-phospho-D-ribosylamino)pyrimidin-4(3H)-one + NADH + H+ <=> 2,5-Diamino-6-(5-phospho-D-ribitylamino)pyrimidin-4(3H)-one + NAD+ (R09375, EC 1.1.1.302). Catalysed by 2,5-diamino-6-(ribosylamino)-4(3H)-pyrimidinone 5'-phosphate reductase: NTE_03545. Alternatively: 2,5-Diamino-6-(5-phospho-D-ribosylamino)pyrimidin-4(3H)-one + NADPH + H+ <=> 2,5-Diamino-6-(5-phospho-D-ribitylamino)pyrimidin-4(3H)-one + NADP+ (R09376, EC 1.1.1.302). Catalysed by 2,5-diamino-6-(ribosylamino)-4(3H)-pyrimidinone 5'-phosphate reductase: NTE_03545.
3. 2,5-Diamino-6-(5-phospho-D-ribitylamino)pyrimidin-4(3H)-one => 5-Amino-6-(5'-phospho-D-ribitylamino)uracil. Reaction R09377. No gene is listed for this step.
4. 5-Amino-6-(5'-phospho-D-ribitylamino)uracil => 5-Amino-6-(1-D-ribitylamino)uracil. Reaction R07280. No gene is listed for this step.
5. New starting compound: D-Ribulose 5-phosphate => L-3,4-Dihydroxybutan-2-one 4-phosphate. D-Ribulose 5-phosphate <=> L-3,4-Dihydroxybutan-2-one 4-phosphate + Formate (R07281, EC 4.1.99.12). Catalysed by 3,4-dihydroxy 2-butanone 4-phosphate synthase: NTE_03549.
6. 5-Amino-6-(1-D-ribitylamino)uracil + L-3,4-Dihydroxybutan-2-one 4-phosphate => 6,7-Dimethyl-8-(D-ribityl)lumazine. 5-Amino-6-(1-D-ribitylamino)uracil + L-3,4-Dihydroxybutan-2-one 4-phosphate <=> 6,7-Dimethyl-8-(D-ribityl)lumazine + 2 H2O + Orthophosphate (R04457, EC 2.5.1.78). Catalysed by 6,7-dimethyl-8-ribityllumazine synthase: NTE_03548.
7. 6,7-Dimethyl-8-(D-ribityl)lumazine => Riboflavin. 2 6,7-Dimethyl-8-(D-ribityl)lumazine <=> Riboflavin + 5-Amino-6-(1-D-ribitylamino)uracil (R00066, EC 2.5.1.9). Catalysed by riboflavin synthase: NTE_03551.
8. Riboflavin => FMN. Reaction R00549. No gene is listed for this step.
9. FMN => FAD. Reaction R00161. No gene is listed for this step.

[Reaction sequence 12 (genes listed for only part of it)]
1. Tetrahydrofolate => 5,10-Methylenetetrahydrofolate. 5,10-Methylenetetrahydrofolate + Glycine + H2O <=> Tetrahydrofolate + L-Serine (R00945, EC 2.1.2.1). Catalysed by glycine hydroxymethyltransferase: NTE_03553.
2. 5,10-Methylenetetrahydrofolate <=> 5,10-Methenyltetrahydrofolate. 5,10-Methylenetetrahydrofolate + NADP+ <=> 5,10-Methenyltetrahydrofolate + NADPH (R01220, EC 1.5.1.5). Catalysed by methylenetetrahydrofolate dehydrogenase (NADP+) / methenyltetrahydrofolate cyclohydrolase: NTE_02167.
3. 5,10-Methenyltetrahydrofolate <=> 10-Formyltetrahydrofolate. 5,10-Methenyltetrahydrofolate + H2O <=> 10-Formyltetrahydrofolate + H+ (R01655, EC 3.5.4.9). Catalysed by methylenetetrahydrofolate dehydrogenase (NADP+) / methenyltetrahydrofolate cyclohydrolase: NTE_02167.
4. 10-Formyltetrahydrofolate => Tetrahydrofolate. Reaction R00943. No gene is listed for this step.

[Reaction sequence 13 (genes listed for only part of it)]
1. Pimeloyl-[acyl-carrier protein] => 8-Amino-7-oxononanoate. Reaction R10124. No gene is listed for this step.
2. New starting compound: Pimeloyl-CoA => 8-Amino-7-oxononanoate. Reaction R03210. No gene is listed for this step.
3. 8-Amino-7-oxononanoate => 7,8-Diaminononanoate. S-Adenosyl-L-methionine + 8-Amino-7-oxononanoate <=> S-Adenosyl-4-methylthio-2-oxobutanoate + 7,8-Diaminononanoate (R03231, EC 2.6.1.62). Catalysed by adenosylmethionine---8-amino-7-oxononanoate aminotransferase: NTE_01809.
4. 7,8-Diaminononanoate => Dethiobiotin. ATP + 7,8-Diaminononanoate + CO2 <=> ADP + Orthophosphate + Dethiobiotin (R03182, EC 6.3.3.3). Catalysed by dethiobiotin synthetase: NTE_01810.
5. Dethiobiotin => Biotin. Dethiobiotin + Sulfur donor + 2 S-Adenosyl-L-methionine + 2 e- + 2 H+ <=> Biotin + 2 L-Methionine + 2 5'-Deoxyadenosine (R01078, EC 2.8.1.6). Catalysed by biotin synthase: NTE_01791.

[Reaction sequence 14 (genes listed for only part of it)]
1. Chorismate => 3-[(1-Carboxyvinyl)oxy]benzoate. Reaction R10666. No gene is listed for this step.
2. 3-[(1-Carboxyvinyl)oxy]benzoate => 6-Amino-6-deoxyfutalosine. S-Adenosyl-L-methionine + 3-[(1-Carboxyvinyl)oxy]benzoate + H2O <=> 6-Amino-6-deoxyfutalosine + L-Methionine + HCO3- (R10667, EC 2.5.1.120). Catalysed by aminodeoxyfutalosine synthase: NTE_00789.
3. 6-Amino-6-deoxyfutalosine => Dehypoxanthine futalosine. Reaction R10668. No gene is listed for this step.
4. Dehypoxanthine futalosine => Cyclic dehypoxanthine futalosine. Dehypoxanthine futalosine + S-Adenosyl-L-methionine <=> Cyclic dehypoxanthine futalosine + 5'-Deoxyadenosine + L-Methionine (R08588, EC 1.21.98.1). Catalysed by cyclic dehypoxanthinyl futalosine synthase: NTE_00788.
5. Cyclic dehypoxanthine futalosine => 1,4-Dihydroxy-6-naphthoate. Cyclic dehypoxanthine futalosine <=> 1,4-Dihydroxy-6-naphthoate + Glycerone (R08589, EC 4.1.99.29). Catalysed by 5,8-dihydroxy-2-naphthoate synthase: NTE_00799.

[Reaction sequence 15 (genes listed for only part of it)]
1. Siroheme => 12,18-Didecarboxysiroheme. Siroheme <=> 12,18-Didecarboxysiroheme + 2 CO2 (R12000, EC 4.1.1.111). Catalysed by siroheme decarboxylase: NTE_01248.
2. 12,18-Didecarboxysiroheme <=> Fe-coproporphyrin III (R12001). Catalysed by Fe-coproporphyrin III synthase: NTE_01185, NTE_02247.
3. Fe-coproporphyrin III => Heme. Reaction R12002 or R11522. No gene is listed for this step.

[Further reactions]
Precorrin 2 => Precorrin 3A. S-Adenosyl-L-methionine + Precorrin 2 <=> S-Adenosyl-L-homocysteine + Precorrin 3A + H+ (R03948, EC 2.1.1.130). Catalysed by precorrin-2/cobalt-factor-2 C20-methyltransferase: NTE_00413.
Precorrin 3B => Precorrin 4. S-Adenosyl-L-methionine + Precorrin 3B <=> S-Adenosyl-L-homocysteine + Precorrin 4 (R05180, EC 2.1.1.131). Catalysed by precorrin-3B C17-methyltransferase / cobalt-factor III methyltransferase: NTE_00916.
Precorrin 4 => Precorrin 5. S-Adenosyl-L-methionine + Precorrin 4 <=> S-Adenosyl-L-homocysteine + Precorrin 5 (R05181, EC 2.1.1.133). Catalysed by precorrin-4/cobalt-precorrin-4 C11-methyltransferase: NTE_00412.
Hydrogenobyrinate => Hydrogenobyrinate a,c diamide. Hydrogenobyrinate + 2 L-Glutamine + 2 ATP + 2 H2O <=> Hydrogenobyrinate a,c diamide + 2 Orthophosphate + 2 L-Glutamate + 2 ADP (R05224, EC 6.3.5.9). Catalysed by cobyrinic acid a,c-diamide synthase: NTE_01734.
L-Glutamate => L-Glutamyl-tRNA(Glu). tRNA(Glu) + L-Glutamate + ATP <=> L-Glutamyl-tRNA(Glu) + Diphosphate + AMP (R05578, EC 6.1.1.17). Catalysed by glutamyl-tRNA synthetase: NTE_02266.
3-Ketoglutaryl-[acp] methyl ester => 3-Hydroxyglutaryl-[acp] methyl ester. 3-Ketoglutaryl-[acp] methyl ester + NADPH + H+ <=> 3-Hydroxyglutaryl-[acp] methyl ester + NADP+ (R10116, EC 1.1.1.100). Catalysed by 3-oxoacyl-[acyl-carrier protein] reductase: NTE_01149, NTE_01727, NTE_02584.
3-Ketopimeloyl-[acp] methyl ester => 3-Hydroxypimeloyl-[acp] methyl ester. 3-Ketopimeloyl-[acp] methyl ester + NADPH + H+ <=> 3-Hydroxypimeloyl-[acp] methyl ester + NADP+ (R10120, EC 1.1.1.100). Catalysed by 3-oxoacyl-[acyl-carrier protein] reductase: NTE_01149, NTE_01727, NTE_02584.
1,4-Dihydroxy-2-naphthoate + all-trans-Polyprenyl diphosphate => Demethylmenaquinol. all-trans-Polyprenyl diphosphate + 1,4-Dihydroxy-2-naphthoate <=> Demethylmenaquinol + Diphosphate + CO2 (R10757, EC 2.5.1.74). Catalysed by 1,4-dihydroxy-2-naphthoate polyprenyltransferase: NTE_01973.
Demethylmenaquinol => Menaquinol. Demethylmenaquinol + S-Adenosyl-L-methionine <=> Menaquinol + S-Adenosyl-L-homocysteine (R09736, EC 2.1.1.163). Catalysed by demethylmenaquinone methyltransferase / 2-methoxy-6-polyprenyl-1,4-benzoquinol methylase: NTE_02281, NTE_02923.
4-Hydroxy-3-polyprenylbenzoate => 2-Polyprenylphenol. 2-Polyprenylphenol + CO2 <=> 4-Hydroxy-3-polyprenylbenzoate (R04985, EC 4.1.1.98). Catalysed by 4-hydroxy-3-polyprenylbenzoate decarboxylase: NTE_00786; flavin prenyltransferase: NTE_00635.
2-Methoxy-6-all-trans-polyprenyl-1,4-benzoquinol => 5-Methoxy-2-methyl-3-(all-trans-polyprenyl)benzene-1,4-diol. S-Adenosyl-L-methionine + 2-Methoxy-6-all-trans-polyprenyl-1,4-benzoquinol <=> S-Adenosyl-L-homocysteine + 5-Methoxy-2-methyl-3-(all-trans-polyprenyl)benzene-1,4-diol (R09737, EC 2.1.1.201). Catalysed by demethylmenaquinone methyltransferase / 2-methoxy-6-polyprenyl-1,4-benzoquinol methylase: NTE_02281, NTE_02923.
D-Fructose 6-phosphate => D-Mannose 6-phosphate. D-Mannose 6-phosphate <=> D-Fructose 6-phosphate (R00772, EC 5.3.1.8). Catalysed by mannose-6-phosphate isomerase: NTE_00280, NTE_02478.
D-Mannose 1-phosphate => GDP-mannose. GTP + D-Mannose 1-phosphate <=> Diphosphate + GDP-mannose (R00885, EC 2.7.7.13). Catalysed by mannose-1-phosphate guanylyltransferase: NTE_01813, NTE_02041.
6-(Hydroxymethyl)-7,8-dihydropterin => Dihydropteroate. 6-(Hydroxymethyl)-7,8-dihydropterin + 4-Aminobenzoate <=> Dihydropteroate + H2O (R03066, EC 2.5.1.15). Catalysed by dihydropteroate synthase: NTE_03213.
6-Hydroxymethyl-7,8-dihydropterin diphosphate => Dihydropteroate. 6-Hydroxymethyl-7,8-dihydropterin diphosphate + 4-Aminobenzoate <=> Diphosphate + Dihydropteroate (R03067, EC 2.5.1.15). Catalysed by dihydropteroate synthase: NTE_03213.
Phosphoenolpyruvate => (2R)-O-Phospho-3-sulfolactate. (2R)-O-Phospho-3-sulfolactate <=> Sulfite + Phosphoenolpyruvate (R07476, EC 4.4.1.19). Catalysed by phosphosulfolactate synthase: NTE_01035, NTE_03133.
L-Valine <=> 3-Methyl-2-oxobutanoic acid. L-Valine + 2-Oxoglutarate <=> 3-Methyl-2-oxobutanoic acid + L-Glutamate (R01214, EC 2.6.1.42). Catalysed by branched-chain amino acid aminotransferase: NTE_00018, NTE_02306.
8-Amino-7-(carboxyamino)nonanoate => Dethiobiotin. 8-Amino-7-(carboxyamino)nonanoate + ATP <=> Dethiobiotin + ADP + Orthophosphate (R12934, EC 6.3.3.3). Catalysed by dethiobiotin synthetase: NTE_01810.
D-Ribose 5-phosphate + D-Glyceraldehyde 3-phosphate + L-Glutamine => Pyridoxal phosphate. D-Ribose 5-phosphate + D-Glyceraldehyde 3-phosphate + L-Glutamine <=> Pyridoxal phosphate + L-Glutamate + 3 H2O + Orthophosphate (R10089, EC 4.3.3.6). Catalysed by pyridoxal 5'-phosphate synthase pdxS subunit: NTE_01229; pyridoxal 5'-phosphate synthase pdxT subunit: NTE_01228.
Phylloquinone => Phylloquinol. Phylloquinone + NADH + H+ <=> Phylloquinol + NAD+ (R03816, EC 1.6.5.2). Catalysed by NAD(P)H dehydrogenase (quinone): NTE_00164.
Heme => Heme O. Heme + H2O + trans,trans-Farnesyl diphosphate <=> Heme O + Diphosphate (R07411, EC 2.5.1.141). Catalysed by heme o synthase: NTE_01661, NTE_03111.
GTP => 7,8-Dihydroneopterin 3'-triphosphate. GTP + H2O <=> 7,8-Dihydroneopterin 3'-triphosphate + Formate (R00424, EC 3.5.4.16). Catalysed by GTP cyclohydrolase IA: NTE_02764.
7,8-Dihydroneopterin 3'-triphosphate => 6-Pyruvoyltetrahydropterin. 7,8-Dihydroneopterin 3'-triphosphate <=> 6-Pyruvoyltetrahydropterin + Triphosphate (R04286, EC 4.2.3.12). Catalysed by 6-pyruvoyltetrahydropterin/6-carboxytetrahydropterin synthase: NTE_00856.
4-Methyl-5-(2-phosphooxyethyl)thiazole + 4-Amino-5-hydroxymethyl-2-methylpyrimidine diphosphate => Thiamin monophosphate. 4-Amino-5-hydroxymethyl-2-methylpyrimidine diphosphate + 4-Methyl-5-(2-phosphooxyethyl)thiazole <=> Diphosphate + Thiamin monophosphate (R03223, EC 2.5.1.3). Catalysed by hydroxymethylpyrimidine kinase / phosphomethylpyrimidine kinase / thiamine-phosphate diphosphorylase: NTE_02040.
Menaquinone => Menaquinol. Menaquinone + H+ + NADH <=> Menaquinol + NAD+ (R02964, EC 1.6.5.2). Catalysed by NAD(P)H dehydrogenase (quinone): NTE_00164.
NAD+ => NADP+. ATP + NAD+ <=> ADP + NADP+ (R00104, EC 2.7.1.23). Catalysed by NAD+ kinase: NTE_01351, NTE_01921.
6-Hydroxymethyl-7,8-dihydropterin diphosphate => N-[(7,8-Dihydropterin-6-yl)methyl]-4-(beta-D-ribofuranosyl)aniline 5'-phosphate. 6-Hydroxymethyl-7,8-dihydropterin diphosphate + 4-(beta-D-Ribofuranosyl)aniline 5'-phosphate <=> N-[(7,8-Dihydropterin-6-yl)methyl]-4-(beta-D-ribofuranosyl)aniline 5'-phosphate + Diphosphate (R10339, EC 2.5.1.105). Catalysed by 7,8-dihydropterin-6-yl-methyl-4-(beta-D-ribofuranosyl)aminobenzene 5'-phosphate synthase: NTE_03244.
4-Amino-5-hydroxymethyl-2-methylpyrimidine => 4-Amino-2-methyl-5-(phosphooxymethyl)pyrimidine. ATP + 4-Amino-5-hydroxymethyl-2-methylpyrimidine <=> ADP + 4-Amino-2-methyl-5-(phosphooxymethyl)pyrimidine (R03471, EC 2.7.1.49). Catalysed by hydroxymethylpyrimidine kinase / phosphomethylpyrimidine kinase / thiamine-phosphate diphosphorylase: NTE_02040.
L-Methionine => S-Adenosyl-L-methionine. Orthophosphate + Diphosphate + S-Adenosyl-L-methionine <=> ATP + L-Methionine + H2O (R00177, EC 2.5.1.6). Catalysed by S-adenosylmethionine synthetase: NTE_01726.
Cob(I)alamin => Cobamide coenzyme. ATP + Cob(I)alamin <=> Triphosphate + Cobamide coenzyme (R01492, EC 2.5.1.17). Catalysed by cob(I)alamin adenosyltransferase: NTE_02804; cob(I)alamin adenosyltransferase: NTE_01736.
L-Cysteine => [Enzyme]-S-sulfanylcysteine. [Enzyme]-cysteine + L-Cysteine <=> [Enzyme]-S-sulfanylcysteine + L-Alanine (R07460, EC 2.8.1.7). Catalysed by cysteine desulfurase: NTE_02778.
Reduced FMN => Dimethylbenzimidazole. Reduced FMN + Oxygen <=> Dimethylbenzimidazole + D-Erythrose 4-phosphate + H2O (R09083, EC 1.13.11.79). Catalysed by 5,6-dimethylbenzimidazole synthase: NTE_00833.

Name of this pathway: Biosynthesis of cofactors - Candidatus Nitrososphaera evergladensis
KEGG pathway nev01240
Class: Pathway map

[Modules complete in this genome]
Adenine ribonucleotide biosynthesis, IMP => ADP,ATP (M00049)
Pyrimidine ribonucleotide biosynthesis, UMP => UDP/UTP,CDP/CTP (M00052)
F420 biosynthesis, archaea (M00378)
Pyridoxal phosphate biosynthesis, R5P + glyceraldehyde-3P + glutamine => pyridoxal-P (M00916)
Thiamine biosynthesis, archaea, AIR (+ NAD+) => TMP/TPP (M00896)
